# Cardiolipin Biosynthesis CL(18:1(9Z)/22:6(4Z,7Z,10Z,13Z,16Z,19Z)/22:6(4Z,7Z,10Z,13Z,16Z,19Z)/22:5(4Z,7Z,10Z,13Z,16Z)) (SMP0094734, PW095755)

Organism: Rattus norvegicus
Category: Metabolic

## Summary
Cardiolipin (CL) is an important component of the inner mitochondrial membrane where it constitutes about 20% of the total lipid composition. It is essential for the optimal function of numerous enzymes that are involved in mitochondrial energy metabolism (Wikipedia). Cardiolipin biosynthesis occurs mainly in the mitochondria, but there also exists an alternative synthesis route for CDP-diacylglycerol that takes place in the endoplasmic reticulum. This second route may supplement this pathway. All membrane-localized enzymes are coloured dark green in the image. First, dihydroxyacetone phosphate (or glycerone phosphate) from glycolysis is used by the cytosolic enzyme glycerol-3-phosphate dehydrogenase [NAD(+)] to synthesize sn-glycerol 3-phosphate. Second, the mitochondrial outer membrane enzyme glycerol-3-phosphate acyltransferase esterifies an acyl-group to the sn-1 position of sn-glycerol 3-phosphate to form 1-acyl-sn-glycerol 3-phosphate (lysophosphatidic acid or LPA). Third, the enzyme 1-acyl-sn-glycerol-3-phosphate acyltransferase converts LPA into phosphatidic acid (PA or 1,2-diacyl-sn-glycerol 3-phosphate) by esterifying an acyl-group to the sn-2 position of the glycerol backbone. PA is then transferred to the inner mitochondrial membrane to continue cardiolipin synthesis. Fourth, magnesium-dependent phosphatidate cytidylyltransferase catalyzes the conversion of PA into CDP-diacylglycerol. Fifth, CDP-diacylglycerol--glycerol-3-phosphate 3-phosphatidyltransferase synthesizes phosphatidylglycerophosphate (PGP). Sixth, phosphatidylglycerophosphatase and protein-tyrosine phosphatase dephosphorylates PGP to form phosphatidylglycerol (PG). Last, cardiolipin synthase catalyzes the synthesis of cardiolipin by transferring a phosphatidyl group from a second CDP-diacylglycerol to PG. It requires a divalent metal cation cofactor.

## Steps
1. NADH + Dihydroxyacetone phosphate + Hydrogen Ion => NAD + Glycerol 3-phosphate; catalyst: Glycerol-3-phosphate dehydrogenase [NAD(+)], cytoplasmic (Gpd1l)
2. Oleoyl-CoA + Glycerol 3-phosphate => Coenzyme A + LPA(18:1(9Z)/0:0); catalyst: Glycerol-3-phosphate acyltransferase 2, mitochondrial (Gpat2)
3. Docosahexaenoyl-CoA + LPA(18:1(9Z)/0:0) => Coenzyme A + PA(18:1(9Z)/22:6(4Z,7Z,10Z,13Z,16Z,19Z)); catalyst: 1-acylglycerol-3-phosphate O-acyltransferase 1
4. Transport: PA(18:1(9Z)/22:6(4Z,7Z,10Z,13Z,16Z,19Z)) [Mitochondrial Outer Membrane] => PA(18:1(9Z)/22:6(4Z,7Z,10Z,13Z,16Z,19Z)) [Mitochondrial Inner Membrane]
5. Cytidine triphosphate + PA(18:1(9Z)/22:6(4Z,7Z,10Z,13Z,16Z,19Z)) => CDP-DG(18:1(9Z)/22:6(4Z,7Z,10Z,13Z,16Z,19Z)) + Pyrophosphate; catalyst: Phosphatidate cytidylyltransferase (Cds2); EC 2.7.7.41
6. CDP-DG(18:1(9Z)/22:6(4Z,7Z,10Z,13Z,16Z,19Z)) + Glycerol 3-phosphate => Cytidine monophosphate + PGP(18:1(9Z)/22:6(4Z,7Z,10Z,13Z,16Z,19Z)); catalyst: CDP-diacylglycerol--glycerol-3-phosphate 3-phosphatidyltransferase (Pgs1); EC 2.7.8.5
7. Water + PGP(18:1(9Z)/22:6(4Z,7Z,10Z,13Z,16Z,19Z)) => PG(18:1(9Z)/22:6(4Z,7Z,10Z,13Z,16Z,19Z)) + Phosphate; catalyst: Phosphatidylglycerophosphatase and protein-tyrosine phosphatase 1 (Ptpmt1)
8. PG(18:1(9Z)/22:6(4Z,7Z,10Z,13Z,16Z,19Z)) + CDP-DG(22:6(4Z,7Z,10Z,13Z,16Z,19Z)/22:5(4Z,7Z,10Z,13Z,16Z)) => Cytidine monophosphate + CL(18:1(9Z)/22:6(4Z,7Z,10Z,13Z,16Z,19Z)/22:6(4Z,7Z,10Z,13Z,16Z,19Z)/22:5(4Z,7Z,10Z,13Z,16Z)); catalyst: Cardiolipin synthase (CMP-forming) (Crls1)

## Linked pathways
Glycolysis via Dihydroxyacetone phosphate

## Proteins
Phosphatidate cytidylyltransferase (Cds2, G3V8W2); Phosphatidylglycerophosphatase and protein-tyrosine phosphatase 1 (Ptpmt1, G3V7B6); CDP-diacylglycerol--glycerol-3-phosphate 3-phosphatidyltransferase (Pgs1, D4A5W8); Cardiolipin synthase (CMP-forming) (Crls1, Q5U2V5); Glycerol-3-phosphate dehydrogenase [NAD(+)] (Gpd1l, D3ZAP9); Glycerol-3-phosphate acyltransferase 2, mitochondrial (Gpat2, D3ZI76); 1-acylglycerol-3-phosphate O-acyltransferase 1

## Metabolites
CDP-DG(18:1(9Z)/22:6(4Z,7Z,10Z,13Z,16Z,19Z)); CDP-DG(22:6(4Z,7Z,10Z,13Z,16Z,19Z)/22:5(4Z,7Z,10Z,13Z,16Z)); CL(18:1(9Z)/22:6(4Z,7Z,10Z,13Z,16Z,19Z)/22:6(4Z,7Z,10Z,13Z,16Z,19Z)/22:5(4Z,7Z,10Z,13Z,16Z)); Coenzyme A; Cytidine monophosphate; Cytidine triphosphate; Dihydroxyacetone phosphate; Docosahexaenoyl-CoA; Glycerol 3-phosphate; Hydrogen Ion; LPA(18:1(9Z)/0:0); NAD; NADH; Oleoyl-CoA; PA(18:1(9Z)/22:6(4Z,7Z,10Z,13Z,16Z,19Z)); PG(18:1(9Z)/22:6(4Z,7Z,10Z,13Z,16Z,19Z)); PGP(18:1(9Z)/22:6(4Z,7Z,10Z,13Z,16Z,19Z)); Phosphate; Pyrophosphate; Water